One subsystem of metaCycRxns (SysBioChalmers/RAVEN), a genome-scale metabolic model of an organism or community that the file does not name: 4 reactions.

reaction | equation | compartment | EC | gene rule | PMID
Phenylacetate:CoA ligase | ATP + CoA + 2-phenylacetate → AMP + Phenylacetyl-CoA + PPi | several | 6.2.1.30 | - | -
phenylacetyl-CoA dehydrogenase | Phenylacetyl-CoA + 2 Quinones + H2O → Phenylglyoxylyl-CoA + 2 Reduced-Quinones | several | 1.17.5.1 | - | -
phenylglyoxylyl-CoA hydrolase | Phenylglyoxylyl-CoA + H2O → CoA + Benzoylformate + H+ | several | 3.1.2.25 | - | -
PHENGLYOXRED-RXN | an oxidized electron carrier + CoA + Benzoylformate + H+ ⇌ Benzoyl-CoA + CO2 + A(H2) | several | - | - | -

Subsystem: phenylacetate degradation II (anaerobic)